L-aspartate biosynthesis in an organism or community that the file does not name
Subsystem of SRR22360819_bin.12 (ParkinsonLab/Chicken_microbiome), a genome-scale metabolic model of an organism or community that the file does not name. It holds 7 reactions and 1 gene.

1. L-Aspartate:2-oxoglutarate aminotransferase (rxn00260_c0), EC 2.6.1.1
   2-Oxoglutarate + L-Aspartate <-> Oxaloacetate + L-Glutamate  (cytosol)
   Genes: k141_181989_7385_6228

2. L-Phenylalanine:2-oxoglutarate aminotransferase (rxn00493_c0), EC 2.6.1.1, 2.6.1.57, 2.6.1.27
   2-Oxoglutarate + L-Phenylalanine <-> L-Glutamate + Phenylpyruvate  (cytosol)
   Genes: k141_181989_7385_6228

3. L-Tyrosine:2-oxoglutarate aminotransferase (rxn00527_c0), EC 2.6.1.1
   2-Oxoglutarate + L-Tyrosine <-> L-Glutamate + p-hydroxyphenylpyruvate  (cytosol)
   Genes: k141_181989_7385_6228

4. L-Cysteine:2-oxoglutarate aminotransferase (rxn00647_c0), EC 2.6.1.1
   2-Oxoglutarate + L-Cysteine <-> L-Glutamate + Mercaptopyruvate  (cytosol)
   Genes: k141_181989_7385_6228

5. L-Cysteate:2-oxoglutarate aminotransferase (rxn01757_c0), EC 2.6.1.1
   2-Oxoglutarate + L-Cysteate <-> L-Glutamate + 3-Sulfopyruvate  (cytosol)
   Genes: k141_181989_7385_6228

6. 3-Sulfino-L-alanine:2-oxoglutarate aminotransferase (rxn01906_c0), EC 2.6.1.1
   2-Oxoglutarate + 3-Sulfinoalanine <-> L-Glutamate + 3-Sulfinopyruvate  (cytosol)
   Genes: k141_181989_7385_6228

7. L-erythro-4-Hydroxyglutamate:2-oxoglutarate aminotransferase (rxn15507_c0), EC 2.6.1.1
   2-Oxoglutarate + (2S,4R)-2-amino-4-hydroxypentanedioate <-> L-Glutamate + (2R)-2-hydroxy-4-oxopentanedioate  (cytosol)
   Genes: k141_181989_7385_6228